One subsystem of Lactobacillus paralimentarius DSM 13238 = JCM 10415 (Tjmoutinho/Lactobacillus), a genome-scale metabolic model of Companilactobacillus paralimentarius DSM 13238 = JCM 10415: 7 reactions and 8 genes.
The model file names no subsystems; reactions are grouped by the subsystem or pathway that their identifiers have in BiGG, VMH, KEGG or MetaCyc, so a group may be only a fragment of its pathway.

- ATP + L-Fucose <-> ADP + H+ + L-Fucose 1-phosphate in the cytosol. ATP:6-deoxy-L-galactose 1-phosphotransferase (EC 2.7.1.52), encoded by 1122151_._3_._peg_._1209.
- ATP + D-Fructose <-> ADP + H+ + D-fructose-1-phosphate in the cytosol. ATP:D-fructose 1-phosphotransferase (EC 2.7.1.3), encoded by 1122151_._3_._peg_._1516.
- ATP + D-fructose-1-phosphate <-> ADP + H+ + D-fructose-1,6-bisphosphate in the cytosol. ATP:D-fructose-1-phosphate 6-phosphotransferase (EC 2.7.1.56), encoded by 1122151_._3_._peg_._1209 or (1122151_._3_._peg_._439 or 1122151_._3_._peg_._440).
- D-fructose-1-phosphate <-> Glycerone-phosphate + D-Glyceraldehyde in the cytosol. D-Fructose 1-phosphate D-glyceraldehyde-3-phosphate-lyase (EC 4.1.2.13), encoded by 1122151_._3_._peg_._418.
- L-Rhamnulose 1-phosphate <-> Glycerone-phosphate + L-Lactaldehyde in the cytosol. L-Rhamnulose-1-phosphate lactaldehyde-lyase (EC 4.1.2.19), encoded by 1122151_._3_._peg_._1334.
- ATP + D-Glyceraldehyde <-> ADP + H+ + Glyceraldehyde3-phosphate in the cytosol. ATP:D-glyceraldehyde 3-phosphotransferase (EC 2.7.1.28), encoded by 1122151_._3_._peg_._2090.
- D-mannose-6-phosphate <-> D-Mannose1-phosphate in the cytosol. D-Mannose 6-phosphate 1,6-phosphomutase (EC 5.4.2.8), encoded by 1122151_._3_._peg_._295.

Genes: 1122151_._3_._peg_._2090, 1122151_._3_._peg_._1209, 1122151_._3_._peg_._439, 1122151_._3_._peg_._440, 1122151_._3_._peg_._1516, 1122151_._3_._peg_._418, 1122151_._3_._peg_._1334, 1122151_._3_._peg_._295

Subsystem: Fructose and mannose metabolism